# 2-Oxocarboxylic acid metabolism - Candidatus Liberibacter americanus
KEGG pathway lar01210
Organism: Candidatus Liberibacter americanus (Prokaryotes > Bacteria > Alphaproteobacteria > Liberibacter)
The steps and any description are KEGG's general ones. This genome's genes are matched to them by orthology.
Class: Pathway map

2-Oxocarboxylic acids, also called 2-oxo acids and alpha-keto acids, are the most elementary set of metabolites that includes pyruvate (2-oxopropanoate), 2-oxobutanoate, oxaloacetate (2-oxosuccinate) and 2-oxoglutarate. This diagram illustrates the architecture of chain extension and modification reaction modules for 2-oxocarboxylic acids. The chain extension module RM001 is a tricarboxylic pathway where acetyl-CoA derived carbon is used to extend the chain length by one. The chain modification modules RM002 (including RM032) and RM033, together with a reductive amination step (RC00006 or RC00036), generate basic and branched-chain amino acids, respectively. The modification module RM030 is used in the biosynthesis of glucosinolates, a class of plant secondary metabolites, for conversion to oxime followed by addition of thio-glucose moiety. Furthermore, the chain extension from 2-oxoadipate to 2-oxosuberate is followed by coenzyme B biosynthesis in methonogenic archaea.

Citrate cycle, first carbon oxidation, oxaloacetate => 2-oxoglutarate (module M00010, complete in this genome):
1. Oxaloacetate + Acetyl-CoA => Citrate. Citrate + CoA <=> Acetyl-CoA + H2O + Oxaloacetate (R00351, EC 2.3.3.1). Catalysed by citrate synthase: gltA (lam_324).
2. Citrate => Isocitrate. Citrate <=> cis-Aconitate + H2O (R01325, EC 4.2.1.3). Catalysed by aconitate hydratase: acnA (lam_078). Then: Isocitrate <=> cis-Aconitate + H2O (R01900, EC 4.2.1.3). Catalysed by aconitate hydratase: acnA. Alternatively: Citrate <=> Isocitrate (R01324, EC 4.2.1.3). Catalysed by aconitate hydratase: acnA.
3. Isocitrate => 2-Oxoglutarate. Isocitrate + NADP+ <=> Oxalosuccinate + NADPH + H+ (R01899, EC 1.1.1.42). Catalysed by isocitrate dehydrogenase: icd (lam_832). Then: Oxalosuccinate <=> 2-Oxoglutarate + CO2 (R00268, EC 1.1.1.42). Catalysed by isocitrate dehydrogenase: icd. Alternatively: Isocitrate + NADP+ <=> 2-Oxoglutarate + CO2 + NADPH + H+ (R00267, EC 1.1.1.42). Catalysed by isocitrate dehydrogenase: icd.

Ornithine biosynthesis, glutamate => ornithine (module M00028, complete in this genome):
1. L-Glutamate => N-Acetyl-L-glutamate. Acetyl-CoA + L-Glutamate <=> CoA + N-Acetyl-L-glutamate (R00259, EC 2.3.1.1). Catalysed by glutamate N-acetyltransferase / amino-acid N-acetyltransferase: argJ (lam_351).
2. N-Acetyl-L-glutamate => N-Acetyl-L-glutamate 5-phosphate. ATP + N-Acetyl-L-glutamate <=> ADP + N-Acetyl-L-glutamate 5-phosphate (R02649, EC 2.7.2.8). Catalysed by acetylglutamate kinase: argB (lam_114).
3. N-Acetyl-L-glutamate 5-phosphate => N-Acetyl-L-glutamate 5-semialdehyde. N-Acetyl-L-glutamate 5-semialdehyde + Orthophosphate + NADP+ <=> N-Acetyl-L-glutamate 5-phosphate + NADPH + H+ (R03443, EC 1.2.1.38). Catalysed by N-acetyl-gamma-glutamyl-phosphate reductase: argC (lam_886).
4. N-Acetyl-L-glutamate 5-semialdehyde => N-Acetylornithine. N-Acetylornithine + 2-Oxoglutarate <=> N-Acetyl-L-glutamate 5-semialdehyde + L-Glutamate (R02283, EC 2.6.1.11). Catalysed by acetylornithine/N-succinyldiaminopimelate aminotransferase: lam_061.
5. N-Acetylornithine => L-Ornithine. N-Acetylornithine + L-Glutamate <=> L-Ornithine + N-Acetyl-L-glutamate (R02282, EC 2.3.1.35). Catalysed by glutamate N-acetyltransferase / amino-acid N-acetyltransferase: argJ.

Further reactions:
L-Aspartate => 4-Phospho-L-aspartate. ATP + L-Aspartate <=> ADP + 4-Phospho-L-aspartate (R00480, EC 2.7.2.4). Catalysed by aspartate kinase: lysC (lam_583).
4-Phospho-L-aspartate => L-Aspartate 4-semialdehyde. L-Aspartate 4-semialdehyde + Orthophosphate + NADP+ <=> 4-Phospho-L-aspartate + NADPH + H+ (R02291, EC 1.2.1.11). Catalysed by aspartate-semialdehyde dehydrogenase: asd (lam_377).
Links 2-Oxoglutarate + L-Phenylalanine and L-Glutamate + Phenylpyruvate. L-Phenylalanine + 2-Oxoglutarate <=> Phenylpyruvate + L-Glutamate (R00694, EC 2.6.1.1). Catalysed by aspartate aminotransferase: avtA (lam_1022).
Links 2-Oxoglutarate + L-Tyrosine and L-Glutamate + 3-(4-Hydroxyphenyl)pyruvate. L-Tyrosine + 2-Oxoglutarate <=> 3-(4-Hydroxyphenyl)pyruvate + L-Glutamate (R00734, EC 2.6.1.1). Catalysed by aspartate aminotransferase: avtA.
2-Oxoglutarate => Succinyl-CoA. 2-Oxoglutarate + CoA + NAD+ <=> Succinyl-CoA + CO2 + NADH + H+ (R08549, EC 1.2.1.105). Catalysed by 2-oxoglutarate dehydrogenase E1 component: sucA (lam_770); dihydrolipoyl dehydrogenase: lpd (lam_317), lpd (lam_768); 2-oxoglutarate dehydrogenase E2 component (dihydrolipoamide succinyltransferase): aceF (lam_769).
2-Oxoadipate => Glutaryl-CoA. 2-Oxoadipate + CoA + NAD+ <=> Glutaryl-CoA + CO2 + NADH + H+ (R01933, EC 1.2.1.-). Catalysed by dihydrolipoyl dehydrogenase: lpd; 2-oxoglutarate dehydrogenase E2 component (dihydrolipoamide succinyltransferase): aceF.
Pyruvate => Acetyl-CoA. Pyruvate + CoA + NAD+ <=> Acetyl-CoA + CO2 + NADH + H+ (R00209, EC 1.2.1.104). Catalysed by pyruvate dehydrogenase E1 component subunit alpha: acoA (lam_320); pyruvate dehydrogenase E1 component subunit beta: acoB (lam_319); dihydrolipoyl dehydrogenase: lpd; pyruvate dehydrogenase E2 component (dihydrolipoyllysine-residue acetyltransferase): aceF (lam_318).
3-Methyl-2-oxobutanoic acid => 2-Methylpropanoyl-CoA. 3-Methyl-2-oxobutanoic acid + CoA + NAD+ <=> 2-Methylpropanoyl-CoA + CO2 + NADH + H+ (R01210, EC 1.2.1.25). Catalysed by dihydrolipoyl dehydrogenase: lpd.
(S)-3-Methyl-2-oxopentanoic acid => (S)-2-Methylbutanoyl-CoA. (S)-3-Methyl-2-oxopentanoic acid + CoA + NAD+ <=> (S)-2-Methylbutanoyl-CoA + CO2 + NADH + H+ (R03171, EC 1.2.1.25). Catalysed by dihydrolipoyl dehydrogenase: lpd.
Oxaloacetate <=> L-Aspartate. L-Aspartate + 2-Oxoglutarate <=> Oxaloacetate + L-Glutamate (R00355, EC 2.6.1.1). Catalysed by aspartate aminotransferase: avtA.
4-Methyl-2-oxopentanoate => 3-Methylbutanoyl-CoA. 4-Methyl-2-oxopentanoate + CoA + NAD+ <=> 3-Methylbutanoyl-CoA + CO2 + NADH + H+ (R01651, EC 1.2.1.25). Catalysed by dihydrolipoyl dehydrogenase: lpd.

Modules complete in this genome:
Ornithine biosynthesis, glutamate => ornithine (M00028)
Citrate cycle, first carbon oxidation, oxaloacetate => 2-oxoglutarate (M00010)
Citrate cycle, second carbon oxidation, 2-oxoglutarate => oxaloacetate (M00011)
Pyruvate oxidation, pyruvate => acetyl-CoA (M00307)
